Deoxyribose and Deoxynucleoside Catabolism in Yersinia pestis Pestoides F
Subsystem of Yersinia_pestis_Pestoides_F_SEED_model (yw595/SEED), a genome-scale metabolic model of Yersinia pestis Pestoides F. It holds 6 reactions and 10 genes.

1. Deoxyguanosine:orthophosphate ribosyltransferase (rxn01446), EC 2.4.2.4
   Phosphate + H+ + Deoxyguanosine ⇌ Guanine + deoxyribose-1-phosphate  (cytosol)
   Genes: (peg.3143) or (peg.2527)

2. Deoxyadenosine:orthophosphate ribosyltransferase (rxn01859), EC 2.4.2.4
   Phosphate + H+ + Deoxyadenosine ⇌ Adenine + deoxyribose-1-phosphate  (cytosol)
   Genes: (peg.3143) or (peg.2527)

3. 2-Deoxy-D-ribose 1-phosphate 1,5-phosphomutase (rxn01986), EC 5.4.2.7
   deoxyribose-1-phosphate ⇌ deoxyribose-5-phosphate  (cytosol)
   Genes: peg.3144

4. 2-Deoxy-D-ribose-5-phosphate acetaldehyde-lyase (rxn00784), EC 4.1.2.4
   deoxyribose-5-phosphate ⇌ Acetaldehyde + Glyceraldehyde3-phosphate  (cytosol)
   Genes: (peg.2384) or (peg.3146) or (peg.404)

5. Deoxyribokinase (rxn01987), EC 2.7.1.15
   ADP + deoxyribose-5-phosphate ⇌ ATP + Thyminose  (cytosol)
   Genes: (peg.1390) or (peg.3817 and peg.3818) or (peg.403)

6. D-Ribose 1,5-phosphomutase (rxn00778), EC 5.4.2.7
   Ribose 1-phosphate ⇌ ribose-5-phosphate  (cytosol)
   Genes: peg.3144